One subsystem of AGORA2 Lactobacillus iners SPIN 2503V10 D, a genome-scale metabolic model of Lactobacillus iners SPIN 2503V10 D, version 2.01: 3 reactions and 3 genes.
Reactions are grouped by the subsystem they have in other AGORA2 strains.

reaction | equation | compartment | EC | gene rule | PMID
3, 4-Dihydroxyphenylethyleneglycol:NAD+ Oxidoreductase | 3,4-Dihydroxymandelaldehyde + H+ + NADH ⇌ 3,4-Dihydroxyphenylethyleneglycol + NAD+ | cytoplasm | 1.1.1.1 | HMPREF9215_RS01150 | -
3-Maleylpyruvate cis-trans-isomerase | Maleylpyruvate ⇌ 3-Fumarylpyruvate | cytoplasm | - | WP_006732983.1 | -
Tyrosine Transaminase | 2-Oxoglutarate + L-tyrosine ⇌ 3-(4-hydroxyphenyl)pyruvate + L-glutamate | cytoplasm | 2.6.1.1, 2.6.1.5, 2.6.1.57, 2.6.1.9 | 879296.3.617_18.peg | -

Subsystem: Tyrosine metabolism